uracil degradation I (reductive) in an organism or community that the file does not name
Subsystem of SRR22360830_bin.16 (ParkinsonLab/Chicken_microbiome), a genome-scale metabolic model of an organism or community that the file does not name. It holds 3 reactions and 1 gene.

1. 5,6-Dihydrouracil amidohydrolase, EC 3.5.2.2
   H2O + Hydrouracil => H+ + 3-Ureidopropanoate  (cytosol)
   Genes: k141_52808_2613_1309

2. 5,6-Dihydrothymine amidohydrolase, EC 3.5.2.2
   H2O + Dihydrothymine <=> H+ + 3-Ureidoisobutyrate  (cytosol)
   Genes: k141_52808_2613_1309

3. 5,6-dihydro-5-fluorouracil amidohydrolase, EC 3.5.2.2
   H2O + 5-Fluorodihydrouracil <=> H+ + 2-Fluoro-3-ureidopropionic acid  (cytosol)
   Genes: k141_52808_2613_1309